Non-homologous end-joining - Streptomyces sp. VB1
KEGG pathway stvb03450
Organism: Streptomyces sp. VB1 (Prokaryotes > Bacteria > Actinomycetota > Streptomyces)
The steps and any description are KEGG's general ones. This genome's genes are matched to them by orthology.
Only part of this genome's gene assignments is listed here.
Class: Genetic Information Processing > Replication and repair

Nonhomologous end joining (NHEJ) eliminates DNA double-strand breaks (DSBs) by direct ligation. NHEJ involves binding of the KU heterodimer to double-stranded DNA ends, recruitment of DNA-PKcs (MRX complex in yeast), processing of ends, and recruitment of the DNA ligase IV (LIG4)-XRCC4 complex, which brings about ligation. A recent study shows that bacteria accomplish NHEJ using just two proteins (Ku and DNA ligase), whereas eukaryotes require many factors. NHEJ repairs DSBs at all stages of the cell cycle, bringing about the ligation of two DNA DSBs without the need for sequence homology, and so is error-prone.

## Genes
- ligD (OH133_04015): bifunctional non-homologous end joining protein LigD [K01971; EC 6.5.1.1]
- ligD (OH133_11665): bifunctional non-homologous end joining protein LigD [K01971; EC 6.5.1.1]
- ligD (OH133_36530): bifunctional non-homologous end joining protein LigD [K01971; EC 6.5.1.1]
- OH133_11660: Ku protein [K10979]
